# Vitamin B6 metabolism - Halomonas sp. MS1
KEGG pathway hams00750
Organism: Halomonas sp. MS1 (Prokaryotes > Bacteria > other Gammaproteobacteria > Halomonas)
Genes are placed on KEGG's reference pathway by orthology. The organism may not use every step.
Only part of this genome's gene assignments is listed here.
Class: Metabolism > Metabolism of cofactors and vitamins

[Pyridoxal phosphate biosynthesis, erythrose-4P => pyridoxal-P (module M00124, complete in this genome)]
1) D-Erythrose 4-phosphate <=> 4-Phospho-D-erythronate. Reaction R01825.
2) 4-Phospho-D-erythronate <=> 2-Oxo-3-hydroxy-4-phosphobutanoate. 4-Phospho-D-erythronate + NAD+ <=> 2-Oxo-3-hydroxy-4-phosphobutanoate + NADH + H+ (R04210, EC 1.1.1.290). Catalysed by erythronate-4-phosphate dehydrogenase: pdxB (NF683_13090).
3) 2-Oxo-3-hydroxy-4-phosphobutanoate <=> O-Phospho-4-hydroxy-L-threonine. O-Phospho-4-hydroxy-L-threonine + 2-Oxoglutarate <=> 2-Oxo-3-hydroxy-4-phosphobutanoate + L-Glutamate (R05085, EC 2.6.1.52). Catalysed by phosphoserine aminotransferase: serC (NF683_17835).
4) O-Phospho-4-hydroxy-L-threonine => 2-Amino-3-oxo-4-phosphonooxybutyrate. O-Phospho-4-hydroxy-L-threonine + NAD+ <=> 2-Amino-3-oxo-4-phosphonooxybutyrate + NADH + H+ (R05681, EC 1.1.1.262). Catalysed by 4-hydroxythreonine-4-phosphate dehydrogenase: pdxA (NF683_02005).
5) 2-Amino-3-oxo-4-phosphonooxybutyrate => 3-Amino-2-oxopropyl phosphate. 2-Amino-3-oxo-4-phosphonooxybutyrate <=> 3-Amino-2-oxopropyl phosphate + CO2 (R07406, EC 1.1.1.262). Catalysed by 4-hydroxythreonine-4-phosphate dehydrogenase: pdxA.
6) 3-Amino-2-oxopropyl phosphate => Pyridoxine phosphate. 3-Amino-2-oxopropyl phosphate + 1-Deoxy-D-xylulose 5-phosphate <=> Pyridoxine phosphate + Orthophosphate + 2 H2O (R05838, EC 2.6.99.2). Catalysed by pyridoxine 5-phosphate synthase: pdxJ (NF683_19055).
7) Pyridoxine phosphate => Pyridoxal phosphate. Pyridoxine phosphate + Oxygen <=> Hydrogen peroxide + Pyridoxal phosphate (R00278, EC 1.4.3.5). Catalysed by pyridoxamine 5'-phosphate oxidase: pdxH (NF683_16970).

[Further reactions]
  O-Phospho-4-hydroxy-L-threonine => 4-Hydroxy-L-threonine. O-Phospho-4-hydroxy-L-threonine + H2O <=> 4-Hydroxy-L-threonine + Orthophosphate (R05086, EC 4.2.3.1). Catalysed by threonine synthase: thrC (NF683_09660).
  Pyridoxine <=> Pyridoxal. Pyridoxine + Oxygen <=> Pyridoxal + Hydrogen peroxide (R01711, EC 1.4.3.5). Catalysed by pyridoxamine 5'-phosphate oxidase: pdxH.
  Pyridoxamine phosphate => Pyridoxal phosphate. Pyridoxamine phosphate + H2O + Oxygen <=> Pyridoxal phosphate + Ammonia + Hydrogen peroxide (R00277, EC 1.4.3.5). Catalysed by pyridoxamine 5'-phosphate oxidase: pdxH.
  Pyridoxamine <=> Pyridoxal. Pyridoxamine + H2O + Oxygen <=> Pyridoxal + Ammonia + Hydrogen peroxide (R01710, EC 1.4.3.5). Catalysed by pyridoxamine 5'-phosphate oxidase: pdxH.

[Modules complete in this genome]
  Pyridoxal phosphate biosynthesis, erythrose-4P => pyridoxal-P (M00124)
